Cardiolipin Biosynthesis CL(15:0/16:1(9Z)/20:4(5Z,8Z,11Z,14Z)/22:1(13Z)) (SMP0097931, PW098954)

Organism: Drosophila melanogaster
Category: Metabolic

Description:
Cardiolipin (CL) is an important component of the inner mitochondrial membrane where it constitutes about 20% of the total lipid composition. It is essential for the optimal function of numerous enzymes that are involved in mitochondrial energy metabolism (Wikipedia). Cardiolipin biosynthesis occurs mainly in the mitochondria, but there also exists an alternative synthesis route for CDP-diacylglycerol that takes place in the endoplasmic reticulum. This second route may supplement this pathway. All membrane-localized enzymes are coloured dark green in the image. First, dihydroxyacetone phosphate (or glycerone phosphate) from glycolysis is used by the cytosolic enzyme glycerol-3-phosphate dehydrogenase [NAD(+)] to synthesize sn-glycerol 3-phosphate. Second, the mitochondrial outer membrane enzyme glycerol-3-phosphate acyltransferase esterifies an acyl-group to the sn-1 position of sn-glycerol 3-phosphate to form 1-acyl-sn-glycerol 3-phosphate (lysophosphatidic acid or LPA). Third, the enzyme 1-acyl-sn-glycerol-3-phosphate acyltransferase converts LPA into phosphatidic acid (PA or 1,2-diacyl-sn-glycerol 3-phosphate) by esterifying an acyl-group to the sn-2 position of the glycerol backbone. PA is then transferred to the inner mitochondrial membrane to continue cardiolipin synthesis. Fourth, magnesium-dependent phosphatidate cytidylyltransferase catalyzes the conversion of PA into CDP-diacylglycerol. Fifth, CDP-diacylglycerol--glycerol-3-phosphate 3-phosphatidyltransferase synthesizes phosphatidylglycerophosphate (PGP). Sixth, phosphatidylglycerophosphatase and protein-tyrosine phosphatase dephosphorylates PGP to form phosphatidylglycerol (PG). Last, cardiolipin synthase catalyzes the synthesis of cardiolipin by transferring a phosphatidyl group from a second CDP-diacylglycerol to PG. It requires a divalent metal cation cofactor.

Proteins:
Phosphatidate cytidylyltransferase (CdsA-RA, B6IDT4); BcDNA.GH07066 (mino, Q9Y137); 1-acyl-sn-glycerol-3-phosphate acyltransferase (Agpat1, Q9VYJ4); Glycerol-3-phosphate dehydrogenase [NAD(+)], cytoplasmic (Gpdh, Q9VML0); CDP-diacylglycerol--glycerol-3-phosphate 3-phosphatidyltransferase (PL D, Q9VE36); Phosphatidylglycerophosphatase and protein-tyrosine phosphatase 1 (PTPMT1, Q9VCI6); Probable cardiolipin synthase (CMP-forming) (CLS, Q9VBN4)

Metabolites:
CDP-DG(15:0/16:1(9Z)); CDP-DG(20:4(5Z,8Z,11Z,14Z)/22:1(13Z)); CL(15:0/16:1(9Z)/20:4(5Z,8Z,11Z,14Z)/22:1(13Z)); Coenzyme A; Cytidine monophosphate; Cytidine triphosphate; Dihydroxyacetone phosphate; Glycerol 3-phosphate; Hydrogen Ion; LPA(15:0/0:0); NAD; NADH; PA(15:0/16:1(9Z)); PG(15:0/16:1(9Z)); PGP(15:0/16:1(9Z)); Palmitoleyl-CoA; Pentadecanoyl-CoA; Phosphate; Pyrophosphate; Water

Reactions and transport:
1. NADH + Dihydroxyacetone phosphate + Hydrogen Ion => NAD + Glycerol 3-phosphate; enzyme: Glycerol-3-phosphate dehydrogenase [NAD(+)], cytoplasmic (Gpdh)
2. Pentadecanoyl-CoA + Glycerol 3-phosphate => Coenzyme A + LPA(15:0/0:0); enzyme: BcDNA.GH07066 (mino)
3. LPA(15:0/0:0) + Palmitoleyl-CoA => Coenzyme A + PA(15:0/16:1(9Z)); enzyme: 1-acyl-sn-glycerol-3-phosphate acyltransferase (Agpat1)
4. Transport: PA(15:0/16:1(9Z)) [Mitochondrial Outer Membrane] => PA(15:0/16:1(9Z)) [Mitochondrial Inner Membrane]
5. Cytidine triphosphate + PA(15:0/16:1(9Z)) => CDP-DG(15:0/16:1(9Z)) + Pyrophosphate; enzyme: Phosphatidate cytidylyltransferase (CdsA-RA); EC 2.7.7.41
6. CDP-DG(15:0/16:1(9Z)) + Glycerol 3-phosphate => Cytidine monophosphate + PGP(15:0/16:1(9Z)); enzyme: CDP-diacylglycerol--glycerol-3-phosphate 3-phosphatidyltransferase (PL D); EC 2.7.8.5
7. Water + PGP(15:0/16:1(9Z)) => PG(15:0/16:1(9Z)) + Phosphate; enzyme: Phosphatidylglycerophosphatase and protein-tyrosine phosphatase 1 (PTPMT1)
8. CDP-DG(20:4(5Z,8Z,11Z,14Z)/22:1(13Z)) + PG(15:0/16:1(9Z)) => Cytidine monophosphate + CL(15:0/16:1(9Z)/20:4(5Z,8Z,11Z,14Z)/22:1(13Z)); enzyme: Probable cardiolipin synthase (CMP-forming) (CLS)

Linked pathways:
Glycolysis via Dihydroxyacetone phosphate